Streptomycin biosynthesis in Escherichia coli O139:H28 (strain E24377A / ETEC)
Subsystem of Path2Models BMID000000141502, a genome-scale metabolic model of Escherichia coli O139:H28 (strain E24377A / ETEC). It holds 8 reactions and 17 genes.
The model assigns no subsystems; reactions are grouped by the KEGG pathway of their KEGG reaction, so a group may be only a fragment of its pathway. Arrows are two-way because the pipeline did not curate directions.

1. ATP:D-glucose 6-phosphotransferase (MNXR2720_i), EC 2.7.1.1, 2.7.1.2
   H(+) + beta-D-glucose 6-phosphate(2-) + ADP <-> ATP + D-glucopyranose  (intracellular)
   Genes: EcE24377A_2678
   KEGG R00299

2. dTDP-6-deoxy-L-talose:NADP+ 4-oxidoreductase (MNXR19172_i), EC 1.1.1.133, 1.1.1.134
   H(+) + dTDP-4-dehydro-6-deoxy-L-mannose(2-) + NADPH <-> NADP(+) + dTDP-6-deoxy-beta-L-mannose  (intracellular)
   Genes: EcE24377A_2331 or MetaCyc_GH7P_2315_MONOMER or MetaCyc_GH7P_4076_MONOMER
   KEGG R02776, R02777

3. dTDP-4-dehydro-6-deoxy-D-glucose 3,5-epimerase (MNXR20325_i), EC 5.1.3.13
   dTDP-4-dehydro-6-deoxy-L-mannose(2-) <-> dTDP-4-dehydro-6-deoxy-alpha-D-glucose  (intracellular)
   Genes: EcE24377A_2329 or MetaCyc_GH7P_2313_MONOMER
   KEGG R06514

4. dTDPglucose 4,6-hydro-lyase (MNXR5009_i), EC 4.2.1.46
   H2O + dTDP-4-dehydro-6-deoxy-alpha-D-glucose <-> dTDP-alpha-D-glucose  (intracellular)
   Genes: EcE24377A_2332 or EcE24377A_4299 or MetaCyc_GH7P_2316_MONOMER or MetaCyc_GH7P_4277_MONOMER
   KEGG R06513

5. dTTP:alpha-D-glucose-1-phosphate thymidylyltransferase (MNXR31449_i), EC 2.7.7.24, 2.7.7.33
   H(+) + diphosphate(3-) + dTDP-alpha-D-glucose <-> H(+) + dTTP(3-) + alpha-D-glucose 1-phosphate(2-)  (intracellular)
   Genes: EcE24377A_2330 or EcE24377A_4300 or MetaCyc_GH7P_2314_MONOMER or MetaCyc_GH7P_4278_MONOMER
   KEGG R02328

6. alpha-D-Glucose 1-phosphate 1,6-phosphomutase (MNXR53829_i), EC 5.4.2.2, 5.4.2.5
   beta-D-glucose 6-phosphate(2-) <-> alpha-D-glucose 1-phosphate(2-)  (intracellular)
   Genes: EcE24377A_0716
   KEGG R08639

7. 1D-myo-inositol-3-phosphate lyase (isomerizing) (MNXR60386_i), EC 5.5.1.4
   beta-D-glucose 6-phosphate(2-) <-> 1D-myo-inositol 3-phosphate(2-)  (intracellular)
   KEGG R07324

8. 1D-myo-Inositol 3-phosphate phosphohydrolase (MNXR3546_i), EC 3.1.3.25
   H2O + 1D-myo-inositol 3-phosphate(2-) <-> myo-inositol + phosphate  (intracellular)
   Genes: EcE24377A_2818 or MetaCyc_GH7P_2799_MONOMER
   KEGG R01187

Genes: EcE24377A_2678, EcE24377A_2818, MetaCyc_GH7P_2799_MONOMER, EcE24377A_2331, MetaCyc_GH7P_2315_MONOMER, MetaCyc_GH7P_4076_MONOMER, EcE24377A_2329, MetaCyc_GH7P_2313_MONOMER, EcE24377A_2332, EcE24377A_4299, MetaCyc_GH7P_2316_MONOMER, MetaCyc_GH7P_4277_MONOMER, EcE24377A_2330, EcE24377A_4300, MetaCyc_GH7P_2314_MONOMER, MetaCyc_GH7P_4278_MONOMER, EcE24377A_0716